fwgem Ectocarpus sp6 SP: L-proline biosynthesis III
Organism: Ectocarpus
3 reactions and 7 genes.

1. Ornithine--oxo-glutarate aminotransferase (ORNITHINE-GLU-AMINOTRANSFERASE-RXN)
   L-ornithine + 2-oxoglutarate ⇌ L-glutamate + L-glutamate-5-semialdehyde  (cytosol)
   Genes: Ecto_sp6_S_contig40_11681_1

2. L-glutamate 5-semialdehyde dehydratase (spontaneous) (SPONTPRO-RXN)
   H+ + H2O + (S)-1-pyrroline-5-carboxylate ⇌ L-glutamate-5-semialdehyde  (cytosol)

3. L-Proline:NAD+ 5-oxidoreductase (PYRROLINECARBREDUCT-RXN)
   (S)-1-pyrroline-5-carboxylate + NAD(P)H + 2 H+ → L-proline + NAD(P)+  (cytosol)
   Genes: (Ecto_sp6_S_contig74_16547_1) or (Ecto_sp6_S_contig70_16199_1) or (Ecto_sp6_S_contig37_10774_1) or (Ecto_sp6_S_contig63_15215_1) or (Ecto_sp6_S_contig37_10774_1 and Ecto_sp6_S_contig70_16199_1 and Ecto_sp6_S_contig37_10776_1) or (Ecto_sp6_S_contig37_10775_1)